Ketogluconate Metabolism (SMP0463290)

Organism: Bacteroides xylanisolvens SD CC 2a
Category: Metabolite Pathway / Metabolic
Propagated by homology from SMP0002017

Summary:
The ketogluconate metabolism starts with the degradation of 2,5-didehydro-D-gluconate either through a NADPH dependent 2,5-diketo-D-gluconate reductase resulting in the release of a NADP and 5-dehydro-D-gluconate or through a NADPH dependent 2,5-diketo-D-gluconate reductase protein complex resulting in the release of a NADP and a 2-keto-L-gulonate. The 2-keto-L-gulonate interacts with a NADPH 2-keto-L-gulonate reductase resulting in a NADP and a L-idonate. The L-idonate interacts with a NADP L-idonate 5-dehydrogenase resulting in the release of hydrogen ion, a NADPH and a 5-dehydro-D-gluconate. The 5-dehydro-D-gluconate interacts with a NADPH driven 5-keto-D-gluconate 5-reductase resulting in the release of a NADP and a D-gluconate. The other way to produce D-gluconate is by having 2,5-Didehydro-D-gluconate interacting with a NADPH and hydrogen ion resulting in the release of a NADP and a 2-keto-D-gluconate which then interact with NADPH a 2-keto-D-gluconate reductase resulting in a NADP and a D-gluconate The D-gluconate is phosphorylated by an ATP driven D-gluconate kinase resulting in a ADP, a hydrogen ion and a D-gluconate 6-phosphate. This compound can either join the Entner-Doudoroff pathway or be metabolized by a NADP dependent 6-phosphogluconate dehydrogenase resulting in a NADPH, a carbon dioxide and a D-ribulose 5-phosphate. The Entner-doudoroff pathway is dehydrated by a phosphogluconate dehydratase resulting in a water molecule and a 2-dehydro-3-deoxy-D-gluconate 6-phosphate. This compound then interacts with a 2-keto-3-deoxygluconate 6-phosphate aldolase resulting in a D-glyceraldehyde 3-phosphate and a pyruvic acid. The d-glyceraldehyde 3-phosphate is incorporated into a glycolysis while the pyruvic acid is decarboxylated into acetyl CoA